Benzoate degradation - Betaproteobacteria bacterium UKL13-2
KEGG pathway beb00362
Organism: Betaproteobacteria bacterium UKL13-2 (Prokaryotes > Bacteria > Betaproteobacteria > unclassified Betaproteobacteria)
Projected from a reference pathway through KEGG orthologs, so not all of it need apply to this organism.
Class: Metabolism > Xenobiotics biodegradation and metabolism

## Reactions
Cyclohexane-1-carboxylate => trans-4-Hydroxycyclohexanecarboxylate. Cyclohexane-1-carboxylate + 2 Reduced ferredoxin + Oxygen + 2 H+ <=> trans-4-Hydroxycyclohexanecarboxylate + 2 Oxidized ferredoxin + H2O (R13327, EC 1.14.15.40). Catalysed by ferredoxin, 2Fe-2S: AEM42_13505.
3-Oxoadipyl-CoA => Succinyl-CoA + Acetyl-CoA. Succinyl-CoA + Acetyl-CoA <=> CoA + 3-Oxoadipyl-CoA (R00829, EC 2.3.1.16). Catalysed by acetyl-CoA acyltransferase: AEM42_14425.
2-Carboxy-2,5-dihydro-5-oxofuran-2-acetate <=> 2-Oxo-2,3-dihydrofuran-5-acetate. 2-Carboxy-2,5-dihydro-5-oxofuran-2-acetate <=> 2-Oxo-2,3-dihydrofuran-5-acetate + CO2 (R03470, EC 4.1.1.44). Catalysed by 4-carboxymuconolactone decarboxylase: AEM42_06550.
Parapyruvate => Pyruvate. Parapyruvate <=> 2 Pyruvate (R00008, EC 4.1.3.17). Catalysed by 4-hydroxy-4-methyl-2-oxoglutarate aldolase: AEM42_01480.
3-Hydroxypimeloyl-CoA => 3-Oxopimeloyl-CoA. 3-Hydroxypimeloyl-CoA + NAD+ <=> 3-Oxopimeloyl-CoA + NADH + H+ (R05305, EC 1.1.1.35). Catalysed by 3-hydroxyacyl-CoA dehydrogenase / enoyl-CoA hydratase / 3-hydroxybutyryl-CoA epimerase: AEM42_14450; 3-hydroxyacyl-CoA dehydrogenase: AEM42_14435.
3-Oxopimeloyl-CoA => Glutaryl-CoA. 3-Oxopimeloyl-CoA + CoA <=> Glutaryl-CoA + Acetyl-CoA (R05586, EC 2.3.1.16). Catalysed by acetyl-CoA acyltransferase: AEM42_14425.
Glutaryl-CoA => Crotonoyl-CoA. Glutaryl-CoA + Electron-transferring flavoprotein <=> Crotonoyl-CoA + Reduced electron-transferring flavoprotein + CO2 (R02488, EC 1.3.8.6). Catalysed by glutaryl-CoA dehydrogenase: AEM42_06385.
Crotonoyl-CoA => (S)-3-Hydroxybutanoyl-CoA. (S)-3-Hydroxybutanoyl-CoA <=> Crotonoyl-CoA + H2O (R03026, EC 4.2.1.17). Catalysed by 3-hydroxyacyl-CoA dehydrogenase / enoyl-CoA hydratase / 3-hydroxybutyryl-CoA epimerase: AEM42_14450.
Acetoacetyl-CoA => Acetyl-CoA. 2 Acetyl-CoA <=> CoA + Acetoacetyl-CoA (R00238, EC 2.3.1.16, 2.3.1.9). Catalysed by acetyl-CoA C-acetyltransferase: AEM42_09640, AEM42_14455; acetyl-CoA acyltransferase: AEM42_14425.
4-Carboxy-4-hydroxy-2-oxoadipate <=> Oxaloacetate + Pyruvate (R00350, EC 4.1.3.17). Catalysed by 4-hydroxy-4-methyl-2-oxoglutarate aldolase: AEM42_01480.
